Arginine and proline metabolism in Taylorella equigenitalis (strain MCE9)
Subsystem of Path2Models BMID000000142020, a genome-scale metabolic model of Taylorella equigenitalis (strain MCE9). It holds 35 reactions and 34 genes.
The model assigns no subsystems; reactions are grouped by the KEGG pathway of their KEGG reaction, so a group may be only a fragment of its pathway. Arrows are two-way because the pipeline did not curate directions.

- L-argininium(1+) + fumarate(2-) ⇌ (N(omega)-L-arginino)succinate(1-) in the intracellular. 2-(Nomega-L-arginino)succinate arginine-lyase (fumarate-forming) (EC 4.3.2.1), encoded by TEQUI_1456 or MetaCyc_GHXS_1456_MONOMER.
- H(+) + diphosphate(3-) + AMP + (N(omega)-L-arginino)succinate(1-) ⇌ L-citrulline zwitterion + ATP + L-aspartate(1-) in the intracellular. L-Citrulline:L-aspartate ligase (AMP-forming) (EC 6.3.4.5), encoded by TEQUI_1365 or MetaCyc_GHXS_1365_MONOMER.
- H(+) + L-citrulline zwitterion + phosphate ⇌ L-ornithinium(1+) + carbamoyl phosphate(2-) in the intracellular. Carbamoyl-phosphate:L-ornithine carbamoyltransferase (EC 2.1.3.3), encoded by MetaCyc_GHXS_1366_MONOMER.
- H2O + L-argininium(1+) ⇌ L-ornithinium(1+) + urea in the intracellular. L-Arginine amidinohydrolase (EC 3.5.3.1), encoded by TEQUI_0603 or MetaCyc_GHXS_603_MONOMER.
- L-ornithinium(1+) ⇌ L-proline + NH4(+) in the intracellular. L-ornithine ammonia-lyase (cyclizing; L-proline-forming) (EC 4.3.1.12), encoded by TEQUI_0019 or TEQUI_1395 or MetaCyc_GHXS_19_MONOMER or MetaCyc_GHXS_1395_MONOMER.
- H2O + NADP(+) + L-glutamate ⇌ H(+) + NH4(+) + 2-oxoglutarate + NADPH in the intracellular. L-Glutamate:NADP+ oxidoreductase (deaminating) (EC 1.4.1.13, 1.4.1.2, 1.4.1.3, 1.4.1.4), encoded by TEQUI_0187 or MetaCyc_GHXS_187_MONOMER.
- 2-oxoglutarate + N(2)-acetyl-L-ornithine zwitterion ⇌ 2-acetamido-5-oxopentanoate + L-glutamate in the intracellular. N2-Acetyl-L-ornithine:2-oxoglutarate aminotransferase (EC 2.6.1.11), encoded by TEQUI_0599 or MetaCyc_GHXS_599_MONOMER.
- H(+) + N-acetyl-L-gamma-glutamyl phosphate(3-) + NADPH ⇌ 2-acetamido-5-oxopentanoate + NADP(+) + phosphate in the intracellular. N-acetyl-L-glutamate-5-semialdehyde:NADP+ 5-oxidoreductase (phosphrylating) (EC 1.2.1.38), encoded by TEQUI_0600 or MetaCyc_GHXS_600_MONOMER.
- 2 H2O + (S)-1-pyrroline-5-carboxylate + NADP(+) ⇌ H(+) + NADPH + L-glutamate in the intracellular. (S)-1-pyrroline-5-carboxylate:NADP+ oxidoreductase (EC 1.5.1.12), encoded by TEQUI_0994 or MetaCyc_GHXS_994_MONOMER.
- H(+) + L-glutamine zwitterion + ADP + phosphate ⇌ NH4(+) + ATP + L-glutamate in the intracellular. L-Glutamate:ammonia ligase (ADP-forming) (EC 6.3.1.2), encoded by TEQUI_0073 or MetaCyc_GHXS_73_MONOMER.
- 2 H2O + (S)-1-pyrroline-5-carboxylate + NAD(+) ⇌ H(+) + NADH(2-) + L-glutamate in the intracellular. (S)-1-pyrroline-5-carboxylate:NAD+ oxidoreductase (EC 1.5.1.-, 1.5.1.12), encoded by TEQUI_0994.
- H2O + L-glutamic 5-semialdehyde zwitterion + NAD(+) ⇌ 2 H(+) + NADH(2-) + L-glutamate in the intracellular. L-Glutamate 5-semialdehyde:NAD+ oxidoreductase (EC 1.5.1.12), encoded by TEQUI_0994.
- H2O + NAD(+) + L-glutamate ⇌ H(+) + NADH(2-) + NH4(+) + 2-oxoglutarate in the intracellular. L-glutamate:NAD+ oxidoreductase (deaminating) (EC 1.4.1.2, 1.4.1.3, 1.4.1.4), encoded by TEQUI_0187.
- 2-oxoglutarate + 4-hydroxy-L-glutamate(1-) ⇌ L-glutamate + D-4-hydroxy-2-oxoglutarate in the intracellular. L-erythro-4-hydroxyglutamate:2-oxoglutarate aminotransferase (EC 2.6.1.1, 2.6.1.23), encoded by TEQUI_0685.
- 4-hydroxy-L-glutamate(1-) + oxaloacetate ⇌ D-4-hydroxy-2-oxoglutarate + D-aspartate(1-) in the intracellular. D-Aspartate:2-oxoglutarate aminotransferase (EC 2.6.1.21), encoded by TEQUI_0685.
- H2O + L-glutamine zwitterion ⇌ NH4(+) + L-glutamate in the intracellular. L-Glutamine amidohydrolase (EC 1.4.1.13, 1.4.7.1, 3.5.1.2, 3.5.1.38, 4.3.3.6, 6.3.5.4, 6.3.5.5), encoded by TEQUI_0073 or MetaCyc_GHXS_239_MONOMER or MetaCyc_GHXS_240_MONOMER or MetaCyc_GHXS_1015_MONOMER or MetaCyc_GHXS_1146_MONOMER.
- H(+) + CoA + N-acetyl-L-glutamate(2-) ⇌ acetyl-CoA(4-) + L-glutamate in the intracellular. acetyl-CoA:L-glutamate N-acetyltransferase (EC 2.1.4.1, 2.3.1.1), encoded by MetaCyc_GHXS_1456_MONOMER.
- 2 H(+) + carbamoyl phosphate(2-) + ADP ⇌ CO(2) + NH4(+) + ATP in the intracellular. ATP:carbamate phosphotransferase (EC 2.7.2.2), no gene assigned.
- H(+) + L-argininium(1+) ⇌ CO(2) + agmatinium(2+) in the intracellular. L-arginine carboxy-lyase (agmatine-forming) (EC 4.1.1.19), encoded by TEQUI_0456.
- H(+) + L-ornithinium(1+) ⇌ putrescine + CO(2) in the intracellular. L-ornithine carboxy-lyase (putrescine-forming) (EC 4.1.1.17), encoded by MetaCyc_GHXS_456_MONOMER.
- H(+) + H(+) + NADH(2-) + (S)-1-pyrroline-5-carboxylate ⇌ L-proline + NAD(+) in the intracellular. L-Proline:NAD+ 5-oxidoreductase (EC 1.5.1.2, 1.5.99.8), encoded by TEQUI_1377 or TEQUI_0994.
- H(+) + H(+) + NADH(2-) + 1-pyrroline-3-hydroxy-5-carboxylate ⇌ NAD(+) + trans-4-hydroxy-L-proline zwitterion in the intracellular. trans-4-Hydroxy-L-proline:NAD+ 5-oxidoreductase (EC 1.5.1.12, 1.5.1.2), encoded by TEQUI_1377.
- H(+) + H(+) + NADPH + 1-pyrroline-3-hydroxy-5-carboxylate ⇌ NADP(+) + trans-4-hydroxy-L-proline zwitterion in the intracellular. trans-4-Hydroxy-L-proline:NADP+ 5-oxidoreductase (EC 1.5.1.12, 1.5.1.2), encoded by TEQUI_1377.
- H(+) + FADH2 + 1-pyrroline-3-hydroxy-5-carboxylate ⇌ trans-4-hydroxy-L-proline zwitterion + FAD in the intracellular. trans-4-Hydroxy-L-proline:(acceptor) oxidoreductase (EC 1.5.-.-, 1.5.1.12, 1.5.99.8), encoded by TEQUI_1377.
- 2 H(+) + (S)-1-pyrroline-5-carboxylate + NADPH ⇌ L-proline + NADP(+) in the intracellular. L-Proline:NADP+ 5-oxidoreductase (EC 1.5.1.2), encoded by TEQUI_1377 or TEQUI_0994 or MetaCyc_GHXS_1377_MONOMER.
- 2 H2O + NADP(+) + 1-pyrroline-3-hydroxy-5-carboxylate ⇌ H(+) + 4-hydroxy-L-glutamate(1-) + NADPH in the intracellular. L-1-Pyrroline-3-hydroxy-5-carboxylate:NADP+ oxidoreductase (EC 1.5.1.12), encoded by TEQUI_0994.
- 2 H2O + NAD(+) + 1-pyrroline-3-hydroxy-5-carboxylate ⇌ H(+) + NADH(2-) + 4-hydroxy-L-glutamate(1-) in the intracellular. L-1-Pyrroline-3-hydroxy-5-carboxylate:NAD+ oxidoreductase (EC 1.5.1.-, 1.5.1.12), encoded by TEQUI_0994 or MetaCyc_GHXS_994_MONOMER.
- H2O + L-4-hydroxyglutamate semialdehyde + NAD(+) ⇌ 2 H(+) + NADH(2-) + 4-hydroxy-L-glutamate(1-) in the intracellular. L-erythro-4-Hydroxyglutamate:NAD+ oxidoreductase (EC 1.5.1.12, 1.5.99.8), encoded by TEQUI_0994.
- H2O + 4-ammoniobutanal + NAD(+) ⇌ 2 H(+) + NADH(2-) + 4-aminobutanoate in the intracellular. 4-aminobutanal:NAD+ 1-oxidoreductase (EC 1.2.1.-, 1.2.1.19, 1.2.1.3), encoded by TEQUI_0018.
- H2O + 4-ammoniobutanal + NADP(+) ⇌ 2 H(+) + 4-aminobutanoate + NADPH in the intracellular. 4-Aminobutyraldehyde:NAD+ oxidoreductase (EC 1.2.1.3), encoded by TEQUI_0018.
- 2 H(+) + NADH(2-) + 4-acetamidobutanoate ⇌ 4-acetamidobutanal + H2O + NAD(+) in the intracellular. N4-Acetylaminobutanal:NAD+ oxidoreductase (EC 1.2.1.3), encoded by TEQUI_0018.
- H(+) + AH2 + (S)-1-pyrroline-5-carboxylate ⇌ L-proline + an oxidized electron acceptor in the intracellular. L-proline:(acceptor) oxidoreductase (EC 1.5.99.8), encoded by TEQUI_0994 or TEQUI_1377.
- H2O + N(2)-acetyl-L-ornithine zwitterion ⇌ L-ornithinium(1+) + acetate in the intracellular. N2-Acetyl-L-ornithine amidohydrolase (EC 3.5.1.14, 3.5.1.16), encoded by MetaCyc_GHXS_605_MONOMER.
- ATP + N-acetyl-L-glutamate(2-) ⇌ N-acetyl-L-gamma-glutamyl phosphate(3-) + ADP in the intracellular. ATP:N-acetyl-L-glutamate 5-phosphotransferase (EC 2.7.2.8), encoded by TEQUI_0598 or MetaCyc_GHXS_598_MONOMER.
- H(+) + H2O + (S)-1-pyrroline-5-carboxylate ⇌ L-glutamic 5-semialdehyde zwitterion in the intracellular. R03314, no gene assigned.

Genes: TEQUI_1365, MetaCyc_GHXS_1365_MONOMER, TEQUI_1456, MetaCyc_GHXS_1456_MONOMER, TEQUI_0187, MetaCyc_GHXS_187_MONOMER, TEQUI_0073, MetaCyc_GHXS_73_MONOMER, TEQUI_0994, MetaCyc_GHXS_994_MONOMER, TEQUI_0603, MetaCyc_GHXS_603_MONOMER, TEQUI_0598, MetaCyc_GHXS_598_MONOMER, TEQUI_0600, MetaCyc_GHXS_600_MONOMER, TEQUI_0599, MetaCyc_GHXS_599_MONOMER, TEQUI_1377, MetaCyc_GHXS_1377_MONOMER, TEQUI_0685, TEQUI_0456, TEQUI_0018, TEQUI_0019, TEQUI_1395, MetaCyc_GHXS_19_MONOMER, MetaCyc_GHXS_1395_MONOMER, MetaCyc_GHXS_239_MONOMER, MetaCyc_GHXS_240_MONOMER, MetaCyc_GHXS_1015_MONOMER, MetaCyc_GHXS_1146_MONOMER, MetaCyc_GHXS_605_MONOMER, MetaCyc_GHXS_1366_MONOMER, MetaCyc_GHXS_456_MONOMER